Transport, Outer Membrane Porin in an organism or community that the file does not name
Subsystem of YT_bin_6_pep (JianfengLiu1/Biohydrogen_GEMs_iMeta), a genome-scale metabolic model of an organism or community that the file does not name. It holds 21 reactions.
The model file names no subsystems; reactions are grouped by the subsystem or pathway that their identifiers have in BiGG, VMH, KEGG or MetaCyc, so a group may be only a fragment of its pathway.

1. CO2 transport via diffusion (extracellular to periplasm)
   CO2 [extracellular space] ⇌ CO2 [periplasm]
   Genes: none (spontaneous)
   MetaNetX MNXR96810

2. H2O transport via diffusion (extracellular to periplasm)
   H2O [extracellular space] ⇌ H2O [periplasm]
   Genes: none (spontaneous)
   Rhea 29667, 29668; MetaNetX MNXR98641

3. Methanol transport via diffusion (extracellular to periplasm)
   Methanol [extracellular space] ⇌ Methanol [periplasm]
   Genes: none (spontaneous)
   Rhea 34871, 34872; MetaNetX MNXR101464

4. Ammonia transport via diffusion (extracellular to periplasm)
   Ammonium [extracellular space] ⇌ Ammonium [periplasm]
   Genes: none (spontaneous)
   Rhea 28747, 28748; MetaNetX MNXR101950

5. Oxygen transport via diffusion (extracellular to periplasm)
   O2 [extracellular space] ⇌ O2 [periplasm]
   Genes: none (spontaneous)
   MetaNetX MNXR102090

Boundary reactions, extracellular space, both ways: L-alanine-D-glutamate-meso-2,6-diaminoheptanedioate-D-alanine; N-Acetyl-D-glucosamine(anhydrous)N-Acetylmuramic acid; L-Arabinose; Calcium; Cadmium; Cys Gly; D-Alanine; Reduced glutathione; Hexanoate (n-C6:0); Potassium; Lactose; Melibiose; L-Methionine; Octanoate (n-C8:0); D-Ribose; D-Xylose.